Vitamin B12 metabolism in Bifidobacterium ruminantium DSM 6489
Subsystem of AGORA 1.03 Bifidobacterium ruminantium DSM 6489, a genome-scale metabolic model of Bifidobacterium ruminantium DSM 6489. It holds 12 reactions and 2 genes.

reaction | equation | compartment | EC | gene rule | PMID
CBIAT: Cobinamide adenyltransferase | ATP + Cobinamide + H+ ⇌ Adenosyl cobinamide + triphosphate(5-) | cytosol | 2.5.1.17 | unknown gene | -
ADOCBIK: Adenosyl cobinamide kinase | Adenosyl cobinamide + ATP → Adenosyl cobinamide phosphate + ADP + H+ | cytosol | 2.7.1.156 | unknown gene | -
ACBIPGT: Adenosyl cobinamide phosphate guanyltransferase | Adenosyl cobinamide phosphate + GTP + H+ → Adenosine-GDP-cobinamide + Diphosphate | cytosol | 2.7.7.62 | unknown gene | -
ADOCBLS: Adenosylcobalamin 5-phosphate synthase | Adenosine-GDP-cobinamide + N1-(alpha-D-ribosyl)-5,6-dimethylbenzimidazole → Adenosylcobalamin + GMP + H+ | cytosol | 2.7.8.26 | unknown gene | -
CPC8MM: precorrin-8X methylmutase | cobalt-precorrin 8 ⇌ Cobyrinate | cytosol | 5.4.99.60 | g.239970.CDS.1455 or g.239970.CDS.803 | -
CPPPGO2: Oxygen Independent coproporphyrinogen-III oxidase | 2 S-Adenosyl-L-methionine + Coproporphyrinogen III → 2 CO2 + 2 5-Deoxyadenosine + 2 L-methionine + Protoporphyrinogen IX | cytosol | 1.3.98.3, 1.3.99.22 | - | -
PPPGO3: protoporphyrinogen oxidase (anaerobic) | 3 Fumarate + Protoporphyrinogen IX → Protoporphyrin + 3 Succinate | cytosol | 1.3.3.4 | - | -
PC8XM: precorrin-8X methylmutase | H+ + Precorrin 8 → Hydrogenobyrinate | cytosol | 5.4.99.61 | g.239970.CDS.1455 or g.239970.CDS.803 | -
RZ5PP: alpha-ribazole 5-phosphate phosphatase | N1-(5-Phospho-alpha-D-ribosyl)-5,6-dimethylbenzimidazole + H2O → phosphate + N1-(alpha-D-ribosyl)-5,6-dimethylbenzimidazole | cytosol | 3.1.3.73 | unknown gene | -
UPP3MT: uroporphyrinogen methyltransferase | 2 S-Adenosyl-L-methionine + Uroporphyrinogen III → 2 S-Adenosyl-L-homocysteine + dihydrosirohydrochlorin + H+ | cytosol | 2.1.1.107 | - | -
SHCHD2: sirohydrochlorin dehydrogenase (NAD) | dihydrosirohydrochlorin + NAD+ → H+ + NADH + sirohydrochlorin | cytosol | 1.3.1.76 | - | -
SHCHF: sirohydrochlorin ferrochelatase | Fe2+ + sirohydrochlorin → 3 H+ + Siroheme | cytosol | 4.99.1.4 | - | -

Genes: g.239970.CDS.1455, g.239970.CDS.803